The Consensus Genome-Scale Metabolic Model of Yeast (hongzhonglu/digital_cell_course): Nitrogen metabolism
Organism: Saccharomyces cerevisiae S288C
6 reactions and 2 genes.

reaction | equation | compartment | EC | gene rule | PMID
bicarbonate formation | CO2 + H2O <-> bicarbonate + H+ | mitochondrion | - | - | -
bicarbonate formation | CO2 + H2O <-> bicarbonate + H+ | nucleus | - | - | -
bicarbonate formation | CO2 + H2O <-> bicarbonate + H+ | cytoplasm | - | NCE103 | -
bicarbonate formation | CO2 + H2O <-> bicarbonate + H+ | extracellular | - | - | -
nitric oxide, NADH2:oxygen oxidoreductase | NADH + 2 oxygen + 2 nitric oxide -> H+ + NAD + 2 nitrate | cytoplasm | 1.14.12.17 | YHB1 | -
nitric oxide, NADPH2:oxygen oxidoreductase | NADPH + 2 oxygen + 2 nitric oxide -> H+ + NADP(+) + 2 nitrate | cytoplasm | 1.14.12.17 | YHB1 | -

Genes: NCE103, YHB1